One subsystem of Path2Models BMID000000141809, a genome-scale metabolic model of Pseudoalteromonas haloplanktis (strain TAC 125): 6 reactions and 7 genes.
The model assigns no subsystems; reactions are grouped by the KEGG pathway of their KEGG reaction, so a group may be only a fragment of its pathway. Arrows are two-way because the pipeline did not curate directions.

- 15(S)-HPETE(1-) + 2 glutathione ⇌ glutathione disulfide(2-) + H2O + 15(S)-HETE(1-) in the intracellular. Glutathione: 15-HPETE oxidoreductase (EC 1.11.1.9), encoded by PSHAa0062 or PSHAa1253 or PSHAa2487. KEGG R07035.
- 2 glutathione + 5(S)-HPTE ⇌ glutathione disulfide(2-) + H2O + 5-hydroxy-6E,8Z,11Z,14Z-icosatetraenoate in the intracellular. Glutathione: 5-HPETE oxidoreductase (EC 1.11.1.9), encoded by PSHAa0062 or PSHAa1253 or PSHAa2487. KEGG R07034.
- arachidonate + 1-acylglycerophosphocholine ⇌ a 1,2-diacyl-sn-glycero-3-phosphocholine + H2O in the intracellular. Phosphatidylcholine 2-acylhydrolase (EC 3.1.1.4), encoded by PSHAa0175. KEGG R01317.
- H(+) + an L-amino acid + leukotriene C4 ⇌ 5-L-glutamyl amino acid + leukotriene D4 in the intracellular. (5-Glutamyl)-peptide:amino-acid 5-glutamyltransferase (EC 2.3.2.2), encoded by PSHAa1566. KEGG R03867.
- H2O + leukotriene D4 ⇌ leukotriene E4(1-) + glycine in the intracellular. R05055 (EC 2.3.2.-, 2.3.2.2, 3.4.13.19, 3.4.14.6), encoded by MetaCyc_GJIU_2958_MONOMER. KEGG R05055.
- H2O + leukotriene A4(1-) ⇌ leukotriene B4(1-) in the intracellular. (7E,9E,11Z,14Z)-(5S,6S)-5,6-Epoxyicosa-7,9,11,14-tetraenoate hydrolase (EC 3.3.2.6), encoded by MetaCyc_GJIU_2967_MONOMER. KEGG R03057.

Subsystem: Arachidonic acid metabolism